F_ich_giusi (klamt-lab/SACA_calculations): Exchange and demand reactions
Organism: an organism or community that the file does not name
23 reactions.

Boundary reactions, extracellular space, both ways: Phosphate; CO2; H+; 2-Oxoglutarate; D-Glucose; H2O; Sulfate; Ammonium; O2.

Boundary reactions, extracellular space, leaves the system: D-Gluconate; L-Glutamine; Acetate; Succinate; D-Ribose; Fumarate; L-Glutamate; D-Fructose; D-Xylose; Formate; Acetaldehyde; D-Lactate; (R)-Glycerate; Ethanol.